Phenylalanine, tyrosine and tryptophan biosynthesis in Gardnerella vaginalis
Subsystem of 2702.334 (emmamglass/bacterialvaginosis_interactions), a genome-scale metabolic model of Gardnerella vaginalis. It holds 16 reactions and 14 genes.
The model file names no subsystems; reactions are grouped by the subsystem or pathway that their identifiers have in BiGG, VMH, KEGG or MetaCyc, so a group may be only a fragment of its pathway.
Gene identifiers with a prefix, such as bbay:A4V04_08065, appear to be sequence matches in KEGG and can belong to other species.

- Pretyrosine + H+ => L-Phenylalanine + H2O + CO2 in the cytosol. L-Arogenate hydro-lyase (decarboxylating) (EC 4.2.1.51, 4.2.1.91), encoded by bbay:A4V04_08065 or vfi:VF_1270 or gva:HMPREF0424_0482.
- Shikimate + NADP <=> NADPH + H+ + 3-Dehydroshikimate in the cytosol. Shikimate 5-Dehydrogenase (EC 1.1.1.25, 1.1.1.282), encoded by gva:HMPREF0424_0911 or ptp:RCA23_c30470.
- 5-Dehydroquinate <=> 3-Dehydroshikimate + H2O in the cytosol. 3-DEHYDROQUINATE-DEHYDRATASE-RXN (EC 4.2.1.10), encoded by gva:HMPREF0424_0381.
- H2O + Phosphoenolpyruvate + D-Erythrose4-phosphate => DAHP + Phosphate in the cytosol. Dahpsyn-Rxn.N (EC 2.5.1.54, 4.1.2.15), encoded by gva:HMPREF0424_0218.
- DAHP => Phosphate + 5-Dehydroquinate in the cytosol. 3-Dehydroquinate-Synthase-Rxn.D (EC 4.2.3.4), encoded by gva:HMPREF0424_0380.
- Anthranilate + PRPP => N-5-phosphoribosyl-anthranilate + PPi + H+ in the cytosol. ANPRT (EC 2.4.2.18), encoded by daa:AKL17_1428.
- N-5-phosphoribosyl-anthranilate <=> 1-(2-carboxyphenylamino)-1-deoxyribulose 5-phosphate in the cytosol. N-(5-Phospho-beta-D-ribosyl)anthranilate ketol-isomerase (EC 5.3.1.24), no gene assigned.
- 1-(2-carboxyphenylamino)-1-deoxyribulose 5-phosphate + H+ => H2O + CO2 + Indoleglycerol phosphate in the cytosol. 1-(2-Carboxyphenylamino)-1-Deoxy-D-Ribulose-5-Phosphate Carboxy-Lyase(Cyclizing) (EC 4.1.1.48), no gene assigned.
- Indoleglycerol phosphate <=> indol + Glyceraldehyde3-phosphate in the cytosol. (1S,2R)-1-C-(Indol-3-Yl)Glycerol 3-Phosphate D-Glyceraldehyde-3-Phosphate-Lyase (EC 4.1.2.8, 4.2.1.20), encoded by gva:HMPREF0424_1349.
- L-Serine + indol => L-Tryptophan + H2O in the cytosol. L-Serine hydro-lyase (adding indoleglycerol-phosphate) (EC 4.2.1.122, 4.2.1.20), encoded by gva:HMPREF0424_1349.
- ATP + Shikimate <=> ADP + H+ + 3-phosphoshikimate in the cytosol. ATP:shikimate 3-phosphotransferase (EC 2.7.1.71), encoded by gva:HMPREF0424_0380.
- 3-phosphoshikimate + Phosphoenolpyruvate => Phosphate + 5-O--1-Carboxyvinyl-3-phosphoshikimate in the cytosol. 3-Phosphoshikimate 1-Carboxyvinyltransferase (EC 2.5.1.19), encoded by gva:HMPREF0424_0622.
- 5-O--1-Carboxyvinyl-3-phosphoshikimate => Phosphate + Chorismate in the cytosol. Chorismate Synthase (EC 4.2.3.5), encoded by gva:HMPREF0424_0379.
- Chorismate => Prephenate in the cytosol. Chorismate Mutase (EC 5.4.99.5), encoded by gva:HMPREF0424_0113 or gva:HMPREF0424_0482.
- NAD + Prephenate => NADH + p-hydroxyphenylpyruvate + CO2 in the cytosol. Prephenate Dehydrogenase (EC 1.3.1.12), encoded by gva:HMPREF0424_0483.
- H+ + Prephenate => Phenylpyruvate + H2O + CO2 in the cytosol. Prephenate Dehydratase (EC 4.2.1.51, 4.2.1.91), encoded by bbay:A4V04_08065 or vfi:VF_1270 or gva:HMPREF0424_0482.

Genes: gva:HMPREF0424_0483, bbay:A4V04_08065, vfi:VF_1270, gva:HMPREF0424_0482, gva:HMPREF0424_0381, gva:HMPREF0424_0113, gva:HMPREF0424_0911, ptp:RCA23_c30470, gva:HMPREF0424_0379, gva:HMPREF0424_0622, gva:HMPREF0424_0218, daa:AKL17_1428, gva:HMPREF0424_0380, gva:HMPREF0424_1349